Cardiolipin Biosynthesis CL(a-13:0/18:0/i-19:0/24:0) (SMP0697025)

Organism: Rattus norvegicus
Category: Metabolite Pathway / Metabolic
Propagated by homology from SMP0239688

Summary
Cardiolipin (CL) is an important component of the inner mitochondrial membrane where it constitutes about 20% of the total lipid composition. It is essential for the optimal function of numerous enzymes that are involved in mitochondrial energy metabolism (Wikipedia). Cardiolipin biosynthesis occurs mainly in the mitochondria, but there also exists an alternative synthesis route for CDP-diacylglycerol that takes place in the endoplasmic reticulum. This second route may supplement this pathway. All membrane-localized enzymes are coloured dark green in the image. First, dihydroxyacetone phosphate (or glycerone phosphate) from glycolysis is used by the cytosolic enzyme glycerol-3-phosphate dehydrogenase [NAD(+)] to synthesize sn-glycerol 3-phosphate. Second, the mitochondrial outer membrane enzyme glycerol-3-phosphate acyltransferase esterifies an acyl-group to the sn-1 position of sn-glycerol 3-phosphate to form 1-acyl-sn-glycerol 3-phosphate (lysophosphatidic acid or LPA). Third, the enzyme 1-acyl-sn-glycerol-3-phosphate acyltransferase converts LPA into phosphatidic acid (PA or 1,2-diacyl-sn-glycerol 3-phosphate) by esterifying an acyl-group to the sn-2 position of the glycerol backbone. PA is then transferred to the inner mitochondrial membrane to continue cardiolipin synthesis. Fourth, magnesium-dependent phosphatidate cytidylyltransferase catalyzes the conversion of PA into CDP-diacylglycerol. Fifth, CDP-diacylglycerol--glycerol-3-phosphate 3-phosphatidyltransferase synthesizes phosphatidylglycerophosphate (PGP). Sixth, phosphatidylglycerophosphatase and protein-tyrosine phosphatase dephosphorylates PGP to form phosphatidylglycerol (PG). Last, cardiolipin synthase catalyzes the synthesis of cardiolipin by transferring a phosphatidyl group from a second CDP-diacylglycerol to PG. It requires a divalent metal cation cofactor.

References
PMID 15057822, PMID 22673903, PMID 15489334, PMID 15632090